# De Novo Triacylglycerol Biosynthesis TG(20:0/22:4(7Z,10Z,13Z,16Z)/18:3(9Z,12Z,15Z)) (PW154586)

Organism: Bos taurus
Category: Metabolic
Propagated by homology from PW020186

## Summary
A triglyceride (TG, triacylglycerol, TAG, or triacylglyceride) is an ester derived from glycerol and three fatty acids. Triglycerides are the main constituents of body fat in humans and other animals, as well as vegetable fat. They are also present in the blood to enable the bidirectional transference of adipose fat and blood glucose from the liver, and are a major component of human skin oils. (Wikipedia) De novo biosynthesis of triglycerides is also known as the phosphatidic acid pathway, and it is mainly associated with the liver and adipose tissue. All membrane-localized enzymes are coloured dark green in the image. First, dihydroxyacetone phosphate (or glycerone phosphate) from glycolysis is used by the cytosolic enzyme glycerol-3-phosphate dehydrogenase [NAD(+)] to synthesize sn-glycerol 3-phosphate. Second, the mitochondrial outer membrane enzyme glycerol-3-phosphate acyltransferase esterifies an acyl-group to the sn-1 position of sn-glycerol 3-phosphate to form 1-acyl-sn-glycerol 3-phosphate (lysophosphatidic acid or LPA). The next three steps are localized to the endoplasmic reticulum membrane. The enzyme 1-acyl-sn-glycerol-3-phosphate acyltransferase converts LPA into phosphatidic acid (1,2-diacyl-sn-glycerol 3-phosphate) by esterifying an acyl-group to the sn-2 position of the glycerol backbone. Next, magnesium-dependent phosphatidate phosphatase catalyzes the conversion of phosphatidic acid into diacylglycerol. Last, the enzyme diacylglycerol O-acyltransferase synthesizes triacylglycerol from diacylglycerol and a fatty acyl-CoA.

## Proteins
Glycerol-3-phosphate dehydrogenase [NAD(+)], cytoplasmic (GPD1, Q5EA88)

## Metabolites
Adrenoyl-CoA; Coenzyme A; DG(20:0/22:4(7Z,10Z,13Z,16Z)/0:0); Dihydroxyacetone phosphate; Eicosanoyl-CoA; Glycerol 3-phosphate; Hydrogen Ion; LysoPA(20:0/0:0); NAD; NADH; PA(20:0/22:4(7Z,10Z,13Z,16Z)); Phosphate; TG(20:0/22:4(7Z,10Z,13Z,16Z)/18:3(9Z,12Z,15Z)); Water; α-Linolenoyl-CoA

## Reactions among these elements
1. Dihydroxyacetone phosphate + NADH => Glycerol 3-phosphate + NAD; catalysed by Glycerol-3-phosphate dehydrogenase [NAD(+)], cytoplasmic (GPD1)
2. Eicosanoyl-CoA + Glycerol 3-phosphate => Coenzyme A + LysoPA(20:0/0:0); catalysed by Glycerol-3-phosphate acyltransferase (GNPAT)
3. LysoPA(20:0/0:0) + Adrenoyl-CoA => Coenzyme A + PA(20:0/22:4(7Z,10Z,13Z,16Z)); catalysed by 1-Acyl-sn-glycerol-3-phosphate acyltransferase (AGPAT1)
4. PA(20:0/22:4(7Z,10Z,13Z,16Z)) + Water => DG(20:0/22:4(7Z,10Z,13Z,16Z)/0:0) + Phosphate; catalysed by Phosphatidate phosphatase
5. DG(20:0/22:4(7Z,10Z,13Z,16Z)/0:0) + α-Linolenoyl-CoA => TG(20:0/22:4(7Z,10Z,13Z,16Z)/18:3(9Z,12Z,15Z)) + Coenzyme A; catalysed by Diacylglycerol O-acyltransferase